One subsystem of Path2Models BMID000000141290, a genome-scale metabolic model of Ralstonia pickettii (strain 12D): 6 reactions and 11 genes.
The model assigns no subsystems; reactions are grouped by the KEGG pathway of their KEGG reaction, so a group may be only a fragment of its pathway. Arrows are two-way because the pipeline did not curate directions.

1. (S)-3-hydroxyacyl-CoA:NAD+ oxidoreductase, EC 1.1.1.157, 1.1.1.35
   H(+) + NADH(2-) + 3-oxoadipyl-CoA(5-) <-> 3-hydroxyadipyl-CoA + NAD(+)  (intracellular)
   Genes: Rpic12D_0096 or Rpic12D_1844 or Rpic12D_3852 or MetaCyc_GH9Y_1877_MONOMER

2. (3S)-3-hydroxyacyl-CoA hydro-lyase, EC 4.2.1.17
   H2O + 2,3-didehydroadipoyl-CoA <-> 3-hydroxyadipyl-CoA  (intracellular)
   Genes: Rpic12D_0166 or Rpic12D_2749 or Rpic12D_3852

3. R06943, EC 1.3.99.-
   FAD + cis-3,4-dehydroadipyl-CoA <-> FADH2 + 2,3-didehydroadipoyl-CoA  (intracellular)
   Genes: Rpic12D_3467

4. 6-oxohexanoate:NADP oxidoreductase, EC 1.2.1.4, 1.2.1.63
   H2O + NADP(+) + 6-oxohexanoate <-> 2 H(+) + adipate(2-) + NADPH  (intracellular)
   Genes: Rpic12D_4585

5. epsilon-Caprolactone lactonohydrolase, EC 3.1.1.-, 3.1.1.17
   H2O + hexano-6-lactone <-> H(+) + 6-hydroxyhexanoate  (intracellular)
   Genes: Rpic12D_4098 or Rpic12D_4154

6. Cyclohexanone,NADPH:oxygen oxidoreductase (6-hydroxylating 1,2-lactonizing), EC 1.14.13.16, 1.14.13.22
   H2O + hexano-6-lactone + NADP(+) <-> H(+) + dioxygen + NADPH + cyclohexanone  (intracellular)
   Genes: MetaCyc_GH9Y_3070_MONOMER

Subsystem: Caprolactam degradation